Selenoamino acid metabolism in Mycobacterium avium subsp paratuberculosis MAP4
Subsystem of AGORA2 Mycobacterium avium subsp paratuberculosis MAP4, a genome-scale metabolic model of Mycobacterium avium subsp paratuberculosis MAP4, version 2.01. It holds 5 reactions and 12 genes.
Reactions are grouped by the subsystem they have in other AGORA2 strains.

1. Cystathionine Gamma-Lyase (HMR_7137), EC 4.4.1.1
   H2O + selenomethionine <-> 2-Oxobutanoate + Methaneselenol + Ammonium  (cytoplasm)
   Genes: 1199187.3.2921.peg or 1199187.3.772.peg

2. Se-Adenosylselenohomocysteine Hydrolase (SEAHCYSHYD), EC 3.3.1.1
   H2O + Se-Adenosylselenohomocysteine -> Adenosine + Selenohomocysteine  (cytoplasm)
   Genes: WP_003873151.1 or WP_003875869.1 or MAP4_RS07190

3. Selanocystathionine Beta-Synthase (SELCYSTS), EC 4.2.1.22
   Selenohomocysteine + L-serine -> H2O + Selenocystathionine  (cytoplasm)
   Genes: WP_003872698.1 or MAP4_RS14085

4. Selenophosphate Synthase (SELNPS), EC 2.7.9.3
   ATP + H2O + Selenide -> AMP + phosphate + Selenophosphate  (cytoplasm)
   Genes: MAP4_RS17455 or WP_003878966.1 or WP_003872416.1 or WP_003877206.1

5. selenocysteine synthase (SELCYSS), EC 2.9.1.1
   Selenophosphate + L-Seryl-tRNA(Sec) -> H+ + phosphate + L-Selenocysteinyl-tRNA(Sec)  (cytoplasm)
   Genes: WP_003875381.1

Genes: 1199187.3.2921.peg, 1199187.3.772.peg, WP_003873151.1, WP_003875869.1, MAP4_RS07190, WP_003875381.1, WP_003872698.1, MAP4_RS14085, MAP4_RS17455, WP_003878966.1, WP_003872416.1, WP_003877206.1